Propanoate metabolism in Moraxella catarrhalis O35E
Subsystem of AGORA2 Moraxella catarrhalis O35E, a genome-scale metabolic model of Moraxella catarrhalis O35E, version 2.01. It holds 9 reactions and 15 genes.
Reactions are grouped by the subsystem they have in other AGORA2 strains.

1. 2-Hydroxybutyrate:NAD+ Oxidoreductase (2HBO), EC 1.1.1.27
   2-Hydroxybutyrate + NAD+ <=> 2-Oxobutanoate + H+ + NADH  (cytoplasm)
   Genes: EA1_RS03720

2. Acetoacetyl Coenzyme A:Acetate Coa-Transferase (AACOAT), EC 6.2.1.16
   Acetoacetate + ATP + CoA => Acetoacetyl-CoA + AMP + Diphosphate  (cytoplasm)
   Genes: unknown gene and (WP_003673325.1 or WP_003673326.1 or EA1_RS06165 or EA1_RS06160)

3. ATP:branched-chain-fatty-acid 1-phosphotransferase (BFAPT)
   ATP + H+ + Isobutyrate, 2-Methylpropanoate <=> 2-Methylpropanoyl phosphate + ADP  (cytoplasm)
   Genes: DQN50_RS02785

4. 2-Methylisocitrate Dehydratase (MICITDr), EC 4.2.1.99
   (Z)-but-2-ene-1,2,3-tricarboxylate + H2O <=> (2S,3R)-3-hydroxybutane-1,2,3-tricarboxylate  (cytoplasm)
   Genes: EA1_RS01845

5. 3-Oxopropanoate:NADP+ oxidoreductase (decarboxylating, CoA-acetylating) (MMSAD5)
   CoA + 3-oxopropanoate + NADP+ <=> H+ + Malonyl-CoA + NADPH  (cytoplasm)
   Genes: EA1_RS05480 or WP_003660239.1

6. Malonyl CoA pyruvate carboxytransferase (MALCOAPYRCT)
   Malonyl-CoA + Pyruvate <=> Acetyl-CoA + Oxaloacetate  (cytoplasm)
   Genes: WP_003672895.1 or EA1_RS01895

7. S 2 Methyl 3 oxopropanoyl CoA pyruvate carboxyltransferase (PYRCT)
   (S)-methylmalonyl-CoA(5-) + Pyruvate <=> Oxaloacetate + Propanoyl-CoA  (cytoplasm)
   Genes: EA1_RS01895 or WP_003672895.1

8. Phosphate acetyltransferase (PTA2), EC 2.3.1.8
   phosphate + Propanoyl-CoA => CoA + Propanoyl phosphate  (cytoplasm)
   Genes: EA1_RS06575 or WP_003673357.1

9. Propionate kinase (PPAKr), EC 2.7.2.1
   ADP + Propanoyl phosphate <=> ATP + Propionate  (cytoplasm)
   Genes: EA1_RS06580 or WP_003657742.1

Genes: EA1_RS03720, WP_003673325.1, WP_003673326.1, EA1_RS06165, EA1_RS06160, DQN50_RS02785, WP_003672895.1, EA1_RS01895, EA1_RS01845, EA1_RS05480, WP_003660239.1, EA1_RS06580, WP_003657742.1, EA1_RS06575, WP_003673357.1